Peptide metabolism in Staphylococcus aureus M0946
Subsystem of AGORA2 Staphylococcus aureus M0946, a genome-scale metabolic model of Staphylococcus aureus M0946, version 2.01. It holds 18 reactions and 3 genes.

reaction | equation | compartment | EC | gene rule | PMID
Hydrolysis of L-alanyl-L-aspartate | L-alanyl-L-aspartate + H2O ⇌ L-alanine + L-aspartate | cytosol | 3.4.11.23 | WUK_RS10990 or WUK_RS16340 or WUK_RS12985 | -
Hydrolysis of L-alanyl-L-glutamine | L-alanyl-L-glutamine + H2O ⇌ L-alanine + L-glutamine | cytosol | 3.4.11.23 | WUK_RS10990 or WUK_RS16340 or WUK_RS12985 | -
Hydrolysis of L-alanyl-L-glutamate | L-alanyl-L-glutamate + H2O ⇌ L-alanine + L-glutamate | cytosol | 3.4.11.23 | WUK_RS10990 or WUK_RS16340 or WUK_RS12985 | -
Hydrolysis of L-alanylglycine | L-alanylglycine + H2O ⇌ L-alanine + Glycine | cytosol | 3.4.11.23 | WUK_RS10990 or WUK_RS16340 or WUK_RS12985 | -
Hydrolysis of L-alanyl-L-histidine | L-alanyl-L-histidine + H2O ⇌ L-alanine + L-histidine | cytosol | 3.4.11.23 | WUK_RS10990 or WUK_RS16340 or WUK_RS12985 | -
Hydrolysis of L-alanyl-L-leucine | L-alanyl-L-leucine + H2O ⇌ L-alanine + L-leucine | cytosol | 3.4.11.23 | WUK_RS10990 or WUK_RS16340 or WUK_RS12985 | -
Hydrolysis of L-alanyl-L-threonine | L-alanyl-L-threonine + H2O ⇌ L-alanine + L-threonine | cytosol | 3.4.11.23 | WUK_RS10990 or WUK_RS16340 or WUK_RS12985 | -
Hydrolysis of L-methionyl-L-alanine | H2O + L-methionyl-L-alanine ⇌ L-alanine + L-methionine | cytosol | 3.4.11.23 | WUK_RS10990 or WUK_RS16340 or WUK_RS12985 | -
Hydrolysis of Glycyl-L-methionine | Glycyl-L-methionine + H2O ⇌ Glycine + L-methionine | cytosol | 3.4.11.23 | WUK_RS10990 or WUK_RS16340 or WUK_RS12985 | -
Hydrolysis of Glycyl-L-asparagine | Glycyl-L-asparagine + H2O ⇌ L-asparagine + Glycine | cytosol | 3.4.11.23 | WUK_RS10990 or WUK_RS16340 or WUK_RS12985 | -
Hydrolysis of Glycyl-L-aspartate | Glycyl-L-aspartate + H2O ⇌ L-aspartate + Glycine | cytosol | 3.4.11.23 | WUK_RS10990 or WUK_RS16340 or WUK_RS12985 | -
Hydrolysis of Glycyl-L-glutamine | Glycyl-L-glutamine + H2O ⇌ L-glutamine + Glycine | cytosol | 3.4.11.23 | WUK_RS10990 or WUK_RS16340 or WUK_RS12985 | -
Hydrolysis of Glycyl-L-glutamate | Glycyl-L-glutamate + H2O ⇌ L-glutamate + Glycine | cytosol | 3.4.11.23 | WUK_RS10990 or WUK_RS16340 or WUK_RS12985 | -
Hydrolysis of Glycylleucine | Glycylleucine + H2O ⇌ Glycine + L-leucine | cytosol | 3.4.11.2 | WUK_RS10990 or WUK_RS16340 or WUK_RS12985 | -
Hydrolysis of Glycylphenylalanine | Glycylphenylalanine + H2O ⇌ Glycine + L-phenylalanine | cytosol | 3.4.11.2 | WUK_RS10990 or WUK_RS16340 or WUK_RS12985 | -
Hydrolysis of Prolylglycine | Glycylproline + H2O ⇌ Glycine + L-proline | cytosol | 3.4.13.18 | WUK_RS10990 or WUK_RS16340 or WUK_RS12985 | -
Hydrolysis of Glycyl-L-tyrosine | Glycyl-L-tyrosine + H2O ⇌ Glycine + L-tyrosine | cytosol | 3.4.11.23 | WUK_RS10990 or WUK_RS16340 or WUK_RS12985 | -
Gly-Cys aminopeptidase | Gly-Cys + H2O → L-cysteine + Glycine | cytosol | - | WUK_RS10990 or WUK_RS16340 or WUK_RS12985 | -